One subsystem of 28137.14 (emmamglass/PATHGENN), a genome-scale metabolic model of Prevotella veroralis: 3 reactions.
The model file names no subsystems; reactions are grouped by the subsystem or pathway that their identifiers have in BiGG, VMH, KEGG or MetaCyc, so a group may be only a fragment of its pathway.

- Glycerol-3-phosphate + strcoa -> CoA + 1-octadecanoyl-sn-glycerol 3-phosphate in the cytosol. Acyl-Coa:Sn-Glycerol-3-Phosphate 1-O-Acyltransferase (EC 2.3.1.15), no gene assigned.
- strcoa + 1-octadecanoyl-sn-glycerol 3-phosphate -> (2R)-2,3-bis(octadecanoyloxy)propyl phosphate + CoA in the cytosol. 1-Acylglycerolphosphate Acyltransferase (EC 2.3.1.51), no gene assigned.
- CTP + (2R)-2,3-bis(octadecanoyloxy)propyl phosphate -> CDP-1,2-dioctadecanoylglycerol + PPi in the cytosol. Cytidine Diphosphoglyceride Pyrophosphorylase (EC 2.7.7.41), no gene assigned.

Subsystem: superpathway of phospholipid biosynthesis I (bacteria)